One subsystem of 1163743.3 (emmamglass/PATHGENN), a genome-scale metabolic model of Helicobacter pylori HUP-B14: 17 reactions and 17 genes.
The model file names no subsystems; reactions are grouped by the subsystem or pathway that their identifiers have in BiGG, VMH, KEGG or MetaCyc, so a group may be only a fragment of its pathway.
Identifiers like hcn:HPB14_04920 are KEGG genes, often of other species, which seem to stand in for this genome's matching genes.

1. Phosphoglycerate Dehydrogenase, EC 1.1.1.95
   3-Phosphoglycerate + NAD ⇌ 3-Phosphonooxypyruvate + NADH + H+  (cytosol)
   Genes: hcn:HPB14_04920

2. Aspartate Kinase, EC 2.7.2.4
   ATP + L-Aspartate ⇌ ADP + 4-Phospho-L-aspartate  (cytosol)
   Genes: hcn:HPB14_05830

3. Aspartate-Semialdehyde Dehydrogenase, EC 1.2.1.11
   4-Phospho-L-aspartate + NADPH + H+ ⇌ L-Aspartate4-semialdehyde + NADP + Phosphate  (cytosol)
   Genes: hcn:HPB14_05630 or kci:CKCE_0405

4. Homoserine Dehydrogenase, EC 1.1.1.3
   L-Homoserine + NAD ⇌ NADH + H+ + L-Aspartate4-semialdehyde  (cytosol)
   Genes: hcn:HPB14_02550

5. Homoserine Dehydrogenase, EC 1.1.1.3
   NADP + L-Homoserine ⇌ NADPH + H+ + L-Aspartate4-semialdehyde  (cytosol)
   Genes: hcn:HPB14_02550

6. Glycine Transaminase, EC 2.6.1.4, 2.6.1.44
   L-Glutamate + Glyoxalate ⇌ 2-Oxoglutarate + Glycine  (cytosol)
   Genes: psyc:DABAL43B_1131

7. 5,10-Methylenetetrahydrofolate:glycine hydroxymethyltransferase, EC 2.1.2.1
   L-Serine + Tetrahydrofolate ⇌ 5-10-Methylenetetrahydrofolate + H2O + Glycine  (cytosol)
   Genes: hcn:HPB14_00885

8. Serine--Glyoxylate Aminotransferase, EC 2.6.1.45
   Glyoxalate + L-Serine ⇌ Hydroxypyruvate + Glycine  (cytosol)
   Genes: psyc:DABAL43B_1131

9. Serine--Pyruvate Aminotransferase, EC 2.6.1.51
   Pyruvate + L-Serine ⇌ L-Alanine + Hydroxypyruvate  (cytosol)
   Genes: psyc:DABAL43B_1131

10. D-Glycerate Dehydrogenase, EC 1.1.1.26, 1.1.1.29, 1.1.1.81
   Glycerate + NAD ⇌ NADH + H+ + Hydroxypyruvate  (cytosol)
   Genes: hcn:HPB14_00470

11. L-O-Phosphoserine phosphohydrolase, EC 3.1.3.3
   phosphoserine + H2O → Phosphate + L-Serine  (cytosol)
   Genes: hcn:HPB14_03410

12. Cdp-Diacylglycerol:L-Serine 3-Phosphatidyltransferase, EC 2.7.8.8
   L-Serine + CDP-diacylglycerol ⇌ CMP + ps_BS + H+  (cytosol)
   Genes: hcn:HPB14_01830

13. Tryptophan Synthase, EC 4.2.1.20
   L-Serine + Indoleglycerol phosphate ⇌ H2O + L-Tryptophan + Glyceraldehyde3-phosphate  (cytosol)
   Genes: hcn:HPB14_06160 or hcn:HPB14_06155

14. L-Serine Ammonia-Lyase, EC 4.2.1.13, 4.3.1.17, 4.3.1.19
   L-Serine → NH3 + Pyruvate  (cytosol)
   Genes: hcn:HPB14_00630

15. ATP:L-homoserine O-phosphotransferase, EC 2.7.1.39
   ATP + L-Homoserine → O-Phospho-L-homoserine + ADP + H+  (cytosol)
   Genes: hcn:HPB14_01935

16. O-Phospho-L-homoserine phospho-lyase (adding water), EC 4.2.3.1, 4.2.99.2
   H2O + O-Phospho-L-homoserine → Phosphate + L-Threonine  (cytosol)
   Genes: hcn:HPB14_00480

17. Creatine amidinohydrolase, EC 3.5.3.3
   Creatine + H2O → Sarcosine + Urea  (cytosol)
   Genes: mamo:A6B35_32655 or djj:COP05_06865

Subsystem: Glycine, serine and threonine metabolism